azo_vine (PNNL-CompBio/CONCERTO), a genome-scale metabolic model of an organism or community that the file does not name: subsystems with one or two reactions

tRNA Charging
1. Glutamyl-tRNA synthetase (GLUTRS), EC 6.1.1, 6.1.1.17, 6.1.1.24
   ATP + L-Glutamate + TRNA (Glu) => L-Glutamyl-tRNA(Glu) + Diphosphate + AMP  (cytosol)
   Genes: Avin_20110

Butanoate metabolism
1. R R  butanediol dehydrogenase (BTDD_RR), EC 1.1.1.4
   NAD+ + R R 2 3 Butanediol <=> H+ + NADH + R Acetoin  (cytosol)
   Genes: Avin_41760

wood ljungadhl pathway
1. CODH/Acetyl-CoA synthase (Wood-Ljundahl) (CODH_ACS)
   H+ + CoA + CO2 + Ferredoxin (reduced form 4:2) + Methylcorrinoid iron sulfur protein => Acetyl-CoA + H2O + Ferredoxin (oxidized form 4:2) + Corrinoid Iron sulfur protein  (cytosol)

Riboflavin metabolism
1. GTP cyclohydrolase II (GTPCII)
   3 H2O + GTP => 2 H+ + Diphosphate + Formate + 2 5 Diamino 6 hydroxy 4 5 phosphoribosylamino pyrimidine  (cytosol)
   Genes: Avin_06800 or Avin_43690
2. Diaminohydroxyphosphoribosylaminopyrimidine deaminase (DHPPDA)
   H+ + H2O + 2 5 Diamino 6 hydroxy 4 5 phosphoribosylamino pyrimidine => 5-Amino-6-(5'-phosphoribosylamino)uracil + Ammonium  (cytosol)
   Genes: Avin_06710

redox metabolism
1. Peroxidase (multiple substrates) (PRDX), EC 1.11.1.21, 1.11.1.6, 1.11.1.7
   Hydrogen peroxide + Methanol => Formaldehyde + 2 H2O  (cytosol)
   Genes: Avin_05880

porphyrin and chlorophyll metabolism
1. Uroporphyrinogen decarboxylase (uroporphyrinogen I) (UPPDC2), EC 4.1.1.37
   4 H+ + Uroporphyrinogen I => 4 CO2 + Coproporphyrinogen I  (cytosol)
   Genes: Avin_45100

propanoate metabolism
1. 3-Hydroxypropionyl-CoA hydro-lyase (HPHL), EC 4.2.1.116, 4.2.1.17
   3-Hydroxypropionyl-CoA <=> H2O + Propenoyl-CoA  (cytosol)
   Genes: Avin_10710

beta-alanine metabolism
1. Pantoate---beta-alanine ligase (PBAL), EC 6.3.2.1
   Beta-Alanine + ATP + (R)-Pantoate => H+ + (R)-Pantothenate + Diphosphate + AMP  (cytosol)
   Genes: Avin_42710

selenoamino acid metabolism
1. Se-Adenosylselenohomocysteine hydrolase (SEAHCYSHYD_1), EC 3.3.1.1
   H2O + Se-Adenosylselenohomocysteine <=> H+ + Adenosine + Selenohomocysteine  (cytosol)
   Genes: Avin_03570

B-Ketoadipate pathway
1. Benzoate transport via diffusion (extracellular to periplasm) (BZtex)
   Benzoate [extracellular space] <=> Benzoate [periplasm]
2. Benzoate transport in via proton symport (periplasm) (BZt1pp)
   H+ [periplasm] + Benzoate [periplasm] <=> H+ [cytosol] + Benzoate [cytosol]

PHB byosynthesis
1. Acetoacetyl CoA reductase (AACOAR_syn), EC 1.1.1.36
   H+ + Acetoacetyl-CoA + NADPH => NADP+ + (R)-3-Hydroxybutyryl-CoA  (cytosol)
2. PHB synthetasa (PHBS_syn)
   (R)-3-Hydroxybutyryl-CoA + Growing PHB granule => CoA + PHB granule  (cytosol)
   Genes: Avin_46290 or Avin_23630 or Avin_27080